Cell wall biosynthesis in Comamonas terrigena NBRC 13299
Subsystem of AGORA2 Comamonas terrigena NBRC 13299, a genome-scale metabolic model of Comamonas terrigena NBRC 13299, version 2.01. It holds 31 reactions and 18 genes.

1. glucosamine-1-phosphate N-acetyltransferase, EC 2.3.1.157
   Acetyl-CoA + D-Glucosamine 1-phosphate => N-Acetyl-D-glucosamine 1-phosphate + CoA + H+  (cytosol)
   Genes: CT3_RS15740 and CT3_RS15740

2. glutamine synthetase (uaaAgld), EC 6.3.1.2
   ATP + Ammonium + Undecaprenyl-diphospho-N-acetylmuramoyl-(N-acetylglucosamine)-L-alanyl-D-glutamyl-L-lysyl-D-alanyl-D-alanine => ADP + H+ + phosphate + Undecaprenyl-diphospho-N-acetylmuramoyl-(N-acetylglucosamine)-L-alanyl-D-glutaminyl-L-lysyl-D-alanyl-D-alanine  (cytosol)
   Genes: CT3_RS04670

3. Hexadecanoyl(palmitoyl)-glycerol-3-phosphate O-acyltransferase
   Glycerol 3-phosphate + fa6coa,Iso-C16:0 CoA Isohexadecanoyl-CoA <=> 1-hexadecanoyl-sn-glycerol 3-phosphate + CoA  (cytosol)
   Genes: CT3_RS06115 and tsaA

4. phosphoglucosamine mutase, EC 5.4.2.10
   D-Glucosamine 1-phosphate <=> D-Glucosamine 6-phosphate  (cytosol)
   Genes: CT3_RS08500

5. Stearoyl-glycerol-3-phosphate O-acyltransferase
   Glycerol 3-phosphate + Stearoyl-CoA (n-C18:0CoA) => 1-octadecanoyl-sn-glycerol 3-phosphate + CoA  (cytosol)
   Genes: CT3_RS06115 and tsaA

6. Tetradecanoyl-CoA(myristoyl)-glycerol-3-phosphate O-acyltransferase
   Glycerol 3-phosphate + Tetradecanoyl-CoA (n-C14:0CoA) <=> 1-tetradecanoyl-sn-glycerol 3-phosphate + CoA  (cytosol)
   Genes: tsaA and CT3_RS06115

7. DTDP-4-Dehydrorhamnose 3, 5-Epimerase, EC 5.1.3.13
   dTDP-4-dehydro-6-deoxy-alpha-D-glucose(2-) => dTDP-4-dehydro-6-deoxy-L-mannose(2-)  (cytosol)
   Genes: CT3_RS17560

8. myristoyl-lipoteichoic acid synthesis (n=24), linked, N-acetylglucosamine substituted, EC 2.7.8.-
   Myristoyllipoteichoic acid (n=24), linked, unsubstituted + 24 UDP-N-acetyl-alpha-D-glucosamine(2-) <=> 24 H+ + Myristoyllipoteichoic acid (n=24), linked, N-acetyl-D-glucosamine + 24 UDP  (cytosol)
   Genes: CT3_RS17510

9. palmitoyl-lipoteichoic acid synthesis (n=24), linked, N-acetylglucosamine substituted, EC 2.7.8.-
   Palmitoyllipoteichoic acid (n=24), linked, unsubstituted + 24 UDP-N-acetyl-alpha-D-glucosamine(2-) <=> 24 H+ + Palmitoyllipoteichoic acid (n=24), linked, N-acetyl-D-glucosamine + 24 UDP  (cytosol)
   Genes: CT3_RS17510

10. stearoyl-lipoteichoic acid synthesis (n=24), linked, N-acetylglucosamine substituted, EC 2.7.8.-
   Stearoyllipoteichoic acid (n=24), linked, unsubstituted + 24 UDP-N-acetyl-alpha-D-glucosamine(2-) <=> 24 H+ + Stearoyllipoteichoic acid (n=24), linked, N-acetyl-D-glucosamine + 24 UDP  (cytosol)
   Genes: CT3_RS17510

11. anteisopentadecanoyl-lipoteichoic acid synthesis (n=24), linked, N-acetylglucosamine substituted, EC 2.7.8.-
   Anteisopentadecanoyllipoteichoic acid (n=24), linked, unsubstituted + 24 UDP-N-acetyl-alpha-D-glucosamine(2-) <=> Anteisopentadecanoyllipoteichoic acid (n=24), linked, N-acetyl-D-glucosamine + 24 H+ + 24 UDP  (cytosol)
   Genes: CT3_RS17510

12. anteisoheptadecanoyl-lipoteichoic acid synthesis (n=24), linked, N-acetylglucosamine substituted, EC 2.7.8.-
   Anteisoheptadecanoyllipoteichoic acid (n=24), linked, unsubstituted + 24 UDP-N-acetyl-alpha-D-glucosamine(2-) <=> Anteisoheptadecanoyllipoteichoic acid (n=24), linked, N-acetyl-D-glucosamine + 24 H+ + 24 UDP  (cytosol)
   Genes: CT3_RS17510

13. isotetradecanoyl-lipoteichoic acid synthesis (n=24), linked, N-acetylglucosamine substituted, EC 2.7.8.-
   Isotetradecanoyllipoteichoic acid (n=24), linked, unsubstituted + 24 UDP-N-acetyl-alpha-D-glucosamine(2-) <=> 24 H+ + Isotetradecanoyllipoteichoic acid (n=24), linked, N-acetyl-D-glucosamine + 24 UDP  (cytosol)
   Genes: CT3_RS17510

14. isopentadecanoyl-lipoteichoic acid synthesis (n=24), linked, N-acetylglucosamine substituted, EC 2.7.8.-
   Isopentadecanoyllipoteichoic acid (n=24), linked, unsubstituted + 24 UDP-N-acetyl-alpha-D-glucosamine(2-) <=> 24 H+ + Isopentadecanoyllipoteichoic acid (n=24), linked, N-acetyl-D-glucosamine + 24 UDP  (cytosol)
   Genes: CT3_RS17510

15. isohexadecanoyl-lipoteichoic acid synthesis (n=24), linked, N-acetylglucosamine substituted, EC 2.7.8.-
   Isohexadecanoyllipoteichoic acid (n=24), linked, unsubstituted + 24 UDP-N-acetyl-alpha-D-glucosamine(2-) <=> 24 H+ + Isohexadecanoyllipoteichoic acid (n=24), linked, N-acetyl-D-glucosamine + 24 UDP  (cytosol)
   Genes: CT3_RS17510

16. isoheptadecanoyl-lipoteichoic acid synthesis (n=24), linked, N-acetylglucosamine substituted, EC 2.7.8.-
   Isoheptadecanoyllipoteichoic acid (n=24), linked, unsubstituted + 24 UDP-N-acetyl-alpha-D-glucosamine(2-) <=> 24 H+ + Isoheptadecanoyllipoteichoic acid (n=24), linked, N-acetyl-D-glucosamine + 24 UDP  (cytosol)
   Genes: CT3_RS17510

17. UDP-N-acetylenolpyruvoylglucosamine reductase, EC 1.1.1.158
   H+ + NADPH + UDP-N-acetyl-3-O-(1-carboxyvinyl)-D-glucosamine => NADP+ + UDP-N-acetylmuramate  (cytosol)
   Genes: CT3_RS03010

18. UDP-N-acetylmuramoyl-L-alanine synthetase, EC 6.3.2.8
   L-alanine + ATP + UDP-N-acetylmuramate => ADP + H+ + phosphate + UDP-N-acetylmuramoyl-L-alanine  (cytosol)
   Genes: CT3_RS10880

19. UDP-N-acetylmuramoyl-L-alanyl-D-glutamate synthetase, EC 6.3.2.9
   ATP + D-Glutamate + UDP-N-acetylmuramoyl-L-alanine => ADP + H+ + phosphate + UDP-N-acetylmuramoyl-L-alanyl-D-glutamate  (cytosol)
   Genes: katG

20. UDP-N-acetylmuramoyl-L-alanyl-D-glutamyl-meso-2,6-diaminopimelate synthetase, EC 6.3.2.13
   meso-2,6-Diaminoheptanedioate + ATP + UDP-N-acetylmuramoyl-L-alanyl-D-glutamate => ADP + H+ + phosphate + UDP-N-acetylmuramoyl-L-alanyl-D-gamma-glutamyl-meso-2,6-diaminopimelate  (cytosol)
   Genes: cobM

21. UDP-N-acetylmuramoyl-L-alanyl-D-glutamyl-meso-2,6-diaminopimeloyl-D-alanyl-D-alanine synthetase, EC 6.3.2.15
   D-Alanyl-D-alanine + ATP + UDP-N-acetylmuramoyl-L-alanyl-D-gamma-glutamyl-meso-2,6-diaminopimelate => ADP + H+ + phosphate + UDP-N-acetylmuramoyl-L-alanyl-D-glutamyl-meso-2,6-diaminopimeloyl-D-alanyl-D-alanine  (cytosol)

22. phospho-N-acetylmuramoyl-pentapeptide-transferase (meso-2,6-diaminopimelate), EC 2.7.8.13
   Undecaprenyl phosphate + UDP-N-acetylmuramoyl-L-alanyl-D-glutamyl-meso-2,6-diaminopimeloyl-D-alanyl-D-alanine => Undecaprenyl-diphospho-N-acetylmuramoyl-L-alanyl-D-glutamyl-meso-2,6-diaminopimeloyl-D-alanyl-D-alanine + UMP  (cytosol)
   Genes: CT3_RS10900

23. UDP-N-acetylglucosamine-N-acetylmuramyl-(pentapeptide)pyrophosphoryl-undecaprenol N-acetylglucosamine transferase, EC 2.4.1.227
   UDP-N-acetyl-alpha-D-glucosamine(2-) + Undecaprenyl-diphospho-N-acetylmuramoyl-L-alanyl-D-glutamyl-meso-2,6-diaminopimeloyl-D-alanyl-D-alanine => H+ + Undecaprenyl-diphospho-N-acetylmuramoyl-(N-acetylglucosamine)-L-ala-D-glu-meso-2,6-diaminopimeloyl-D-ala-D-ala + UDP  (cytosol)
   Genes: rng

24. glutamine synthetase (uaagmda), EC 6.3.1.2
   ATP + Ammonium + Undecaprenyl-diphospho-N-acetylmuramoyl-(N-acetylglucosamine)-L-ala-D-glu-meso-2,6-diaminopimeloyl-D-ala-D-ala => ADP + H+ + phosphate + Undecaprenyl-diphospho-N-acetylmuramoyl-(N-acetylglucosamine)-L-alanyl-D-glutaminyl-meso-2,6-diaminopimeloyl-D-alanyl-D-alanine  (cytosol)
   Genes: CT3_RS04670

25. Peptidoglycan subunit synthesis
   Peptidoglycan polymer (n-1 subunits) + H+ + Undecaprenyl-diphospho-N-acetylmuramoyl-(N-acetylglucosamine)-L-ala-D-glu-meso-2,6-diaminopimeloyl-D-ala-D-ala => Peptidoglycan polymer (n subunits) + CO2 + Undecaprenyl diphosphate  (cytosol)
   Genes: fdnG or CT3_RS10385 or CT3_RS10690

26. undecaprenyl-diphosphatase, EC 3.6.1.27
   H2O + Undecaprenyl diphosphate => H+ + phosphate + Undecaprenyl phosphate  (cytosol)
   Genes: CT3_RS12005

27. UDP-N-acetylglucosamine:undecaprenylphosphate N-acetylglucosamine -1-phosphate transferase, EC 2.7.8.33
   UDP-N-acetyl-alpha-D-glucosamine(2-) + Undecaprenyl phosphate => UMP + Undecaprenyl diphospho N-acetyl-glucosamine  (cytosol)
   Genes: CT3_RS17510

28. phospho-N-acetylmuramoyl-pentapeptide-transferase (gamma-glutamate), EC 2.7.8.13
   UDP-N-acetylmuramoyl-L-alanyl-gamma-D-glutamyl-L-lysyl-D-alanyl-D-alanine + Undecaprenyl phosphate => Undecaprenyl-diphospho-N-acetylmuramoyl-L-alanyl-gamma-D-glutamyl-L-lysyl-D-alanyl-D-alanine + UMP  (cytosol)
   Genes: CT3_RS10900

29. UDP-N-acetylglucosamine-N-acetylmuramyl-(pentapeptide)pyrophosphoryl-undecaprenol N-acetylglucosamine transferase, EC 2.4.1.227
   Undecaprenyl-diphospho-N-acetylmuramoyl-L-alanyl-gamma-D-glutamyl-L-lysyl-D-alanyl-D-alanine + UDP-N-acetyl-alpha-D-glucosamine(2-) => H+ + Undecaprenyl-diphospho-N-acetylmuramoyl-(N-acetylglucosamine)-L-alanyl-gamma-D-glutamyl-L-lysyl-D-alanyl-D-alanine + UDP  (cytosol)
   Genes: rng

30. glutamine synthetase (uaaGgla), EC 6.3.1.2
   ATP + Ammonium + Undecaprenyl-diphospho-N-acetylmuramoyl-(N-acetylglucosamine)-L-alanyl-gamma-D-glutamyl-L-lysyl-D-alanyl-D-alanine => ADP + H+ + phosphate + Undecaprenyl-diphospho-N-acetylmuramoyl-(N-acetylglucosamine)-L-alanyl-D-isoglutaminyl-L-lysyl-D-alanyl-D-alanine  (cytosol)
   Genes: CT3_RS04670

31. Undecaprenyl diphosphate synthase, EC 2.5.1.31
   Farnesyl diphosphate + 8 Isopentenyl diphosphate => 8 Diphosphate + Undecaprenyl diphosphate  (cytosol)
   Genes: CT3_RS08610

Genes: CT3_RS17510, CT3_RS15740, CT3_RS04670, CT3_RS06115, tsaA, CT3_RS10900, fdnG, CT3_RS10385, CT3_RS10690, CT3_RS08500, CT3_RS17560, cobM, rng, katG, CT3_RS10880, CT3_RS03010, CT3_RS12005, CT3_RS08610